NT5021 (franciscozorrilla/melanie_screen_GEMs): Fatty acid activation
Organism: an organism or community that the file does not name
3 reactions.
The model file names no subsystems; reactions are grouped by the subsystem or pathway that their identifiers have in BiGG, VMH, KEGG or MetaCyc, so a group may be only a fragment of its pathway.

- ATP + CoA + Hexadecanoate (n-C16:0) => AMP + Palmitoyl-CoA (n-C16:0CoA) + Diphosphate in the cytosol. Fatty acid  CoA ligase  hexadecanoate (EC 6.2.1.3), no gene assigned.
- ATP + CoA + Octadecenoate (n-C18:1) => AMP + Octadecenoyl-CoA (n-C18:1CoA) + Diphosphate in the cytosol. Fatty acid  CoA ligase  octadecenoate, no gene assigned.
- ATP + CoA + Octanoate (n-C8:0) => AMP + Octanoyl-CoA (n-C8:0CoA) + Diphosphate in the cytosol. Fatty-acid--CoA ligase (octanoate) (EC 6.2.1.3), no gene assigned.